Archaellin Synthesis in an organism or community that the file does not name
Subsystem of 2015_12_10_model (marichards/methanococcus), a genome-scale metabolic model of an organism or community that the file does not name. It holds 13 reactions and 14 genes.

reaction | equation | compartment | EC | gene rule | PMID
rxn00298[c0]: UDP-N-acetyl-D-glucosamine:NAD+ 6-oxidoreductase | H2O + 2 NAD + UDP-N-acetylglucosamine ⇌ 3 H+ + 2 NADH + UDP-N-acetyl-D-glucosaminouronate | cytosol | 1.1.1.136 | mmp0353 | -
UGAor: UDP-GlcNAcA:NAD+ oxidoreductase | NAD + UDP-N-acetyl-D-glucosaminouronate ⇌ NADH + H2 + UDP-2-acetamido-2-deoxy-3-oxo-glucuronate[c0] | cytosol | - | mmp0352 | -
UGNAa: UDP-GlcNAC(3keto)A aminase | L-Glutamate + UDP-2-acetamido-2-deoxy-3-oxo-glucuronate[c0] ⇌ 2-Oxoglutarate + UDP-2-acetamido-3-amino-2,3-dideoxy-glucuronate[c0] | cytosol | - | mmp0351 | -
UGNAna: UDP-GlcNAc(3NH2)A N-acetylase | Acetyl-CoA + UDP-2-acetamido-3-amino-2,3-dideoxy-glucuronate[c0] ⇌ H+ + CoA + UDP-2,3-diacetamido-2,3-dideoxy-glucuronate[c0] | cytosol | - | mmp0350 | -
UGNAe: UDP-GlcNAc(3NAc)A epimerase | UDP-2,3-diacetamido-2,3-dideoxy-glucuronate[c0] ⇌ UDP-2,3-diacetamido-2,3-dideoxy-mannuronate[c0] | cytosol | - | mmp0357 | -
UMNAat: UDP-ManNAcA aminotransferase | H2O + L-Glutamine + UDP-2,3-diacetamido-2,3-dideoxy-mannuronate[c0] ⇌ L-Glutamate + UDP-3-acetamido-2,3-diaminomannuronate[c0] | cytosol | - | mmp1081 and mmp1082 and mmp1083 | -
MANgt: ManNAc3NAmA glycosyltransferase | UDP-3-acetamido-2,3-diaminomannuronate[c0] + Lipid_disaccharide[c0] ⇌ Lipid_trisaccharide[c0] | cytosol | - | mmp1080 | -
2NACgt: NDP-2-acetamino-2,4-dideoxy-5-O-methyl-hexos-5-ulo-1,5-pyranose glycosyltransferase | NDP-2-acetamino-2,4-dideoxy-5-O-methyl-hexos-5-ulo-1,5-pyranose[c0] + Lipid_trisaccharide[c0] ⇌ Lipid_tetrasaccharide[c0] | cytosol | - | mmp1088 | -
TSot: Tetrasaccharide oligosaccharyltransferase | L-Threonine + Lipid_tetrasaccharide[c0] ⇌ Lipid tetrasaccharide Thr[c0] | cytosol | - | mmp1084 | -
GLCgt: GlcNAc3NAcA glycosyltransferase | UDP-2,3-diacetamido-2,3-dideoxy-glucuronate[c0] + Lipid_monosaccharide[c0] ⇌ Lipid_disaccharide[c0] | cytosol | - | mmp1079 | -
2NACmt: NDP-2-acetamino-2,4-dideoxy-5-O-methyl-hexos-5-ulo-1,5-pyranose methyltransferase | NDP-2-acetamino-2,4-dideoxy-5-O-methyl-hexos-5-ulo-1,5-pyranose[c0] ⇌ NDP-(5S)-2-acetamido-2,4-dideoxy-5-O-methyl-alpha-L-erythro-hexos-5-ulo-1,5-pyranose[c0] | cytosol | - | mmp1085 | -
TSost: Tetrasaccharide oligosaccharyltransferase | Lipid tetrasaccharide Thr[e0] + Flagellin[e0] ⇌ Archaellin[e0] | extracellular space | - | mmp1424 | -
GALgt: GalNAc glycosyltransferase | UDP-N-acetyl-D-galactosamine + Membrane_lipid[c0] ⇌ Lipid_monosaccharide[c0] | cytosol | - | - | -